Path2Models BMID000000141707: Nicotinate and nicotinamide metabolism
Organism: Psychrobacter arcticus (strain DSM 17307 / 273-4)
23 reactions and 32 genes.
The model assigns no subsystems; reactions are grouped by the KEGG pathway of their KEGG reaction, so a group may be only a fragment of its pathway. Arrows are two-way because the pipeline did not curate directions.

reaction | equation | compartment | EC | gene rule | PMID
MNXR55085_i: L-aspartate:oxygen oxidoreductase | H(+) + hydrogen peroxide + Iminoaspartate <=> dioxygen + L-aspartate(1-) | intracellular | 1.4.3.16 | Psyc_0631 or MetaCyc_GI3A_655_MONOMER | -
MNXR60407_i: L-aspartate:NADP+ oxidoreductase (deaminating) | H(+) + H(+) + Iminoaspartate + NADPH <=> L-aspartate(1-) + NADP(+) | intracellular | 1.4.1.21 | Psyc_0631 | -
MNXR55081_i: L-aspartate:NAD+ oxidoreductase (deaminating) | H(+) + H(+) + NADH(2-) + Iminoaspartate <=> L-aspartate(1-) + NAD(+) | intracellular | 1.4.1.21 | Psyc_0631 | -
MNXR33034_i: Deamido-NAD+:L-glutamine amido-ligase (AMP-forming) | H2O + ATP + deamido-NAD(2-) + L-glutamine zwitterion <=> H(+) + diphosphate(3-) + AMP + NAD(+) + L-glutamate | intracellular | 6.3.1.5, 6.3.5.1 | Psyc_0270 or MetaCyc_GI3A_279_MONOMER | -
MNXR3745_i: NAD+ phosphohydrolase | H2O + NAD(+) <=> 2 H(+) + AMP + beta-nicotinamide D-ribonucleotide | intracellular | 3.6.1.22, 3.6.1.9, 6.5.1.2 | Psyc_0831 or MetaCyc_GI3A_858_MONOMER | -
MNXR3827_i: ATP:nicotinamide-nucleotide adenylyltransferase | H(+) + ATP + beta-nicotinamide D-ribonucleotide <=> diphosphate(3-) + NAD(+) | intracellular | 2.7.7.1, 2.7.7.18 | Psyc_0195 or Psyc_1913 or MetaCyc_GI3A_1958_MONOMER | -
MNXR3759_i: ATP:NAD+ 2'-phosphotransferase | H(+) + NADP(+) + ADP <=> ATP + NAD(+) | intracellular | 2.7.1.23 | Psyc_1465 or Psyc_0555 or Psyc_0556 or Psyc_0557 or Psyc_1333 or MetaCyc_GI3A_1501_MONOMER | -
MNXR3771_i: NADPH:NAD+ oxidoreductase | NADPH + NAD(+) <=> NADH(2-) + NADP(+) | intracellular | 1.6.1.1, 1.6.1.2 | Psyc_1333 or Psyc_0555 or Psyc_0556 or Psyc_0557 or Psyc_1465 or MetaCyc_GI3A_572_MONOMER or MetaCyc_GI3A_573_MONOMER or MetaCyc_GI3A_574_MONOMER or MetaCyc_GI3A_1365_MONOMER | -
MNXR3769_i: deamido-NAD+:ammonia ligase (AMP-forming) | H(+) + diphosphate(3-) + AMP + NAD(+) <=> NH4(+) + ATP + deamido-NAD(2-) | intracellular | 6.3.1.5, 6.3.5.1 | Psyc_0270 or MetaCyc_GI3A_279_MONOMER | -
MNXR1659_i: Deamino-NAD+ nucleotidohydrolase | H2O + deamido-NAD(2-) <=> 2 H(+) + AMP + nicotinate beta-D-ribonucleotide | intracellular | 3.6.1.22, 3.6.1.9 | Psyc_0831 | -
MNXR55770_i: Nicotinate-nucleotide:pyrophosphate phosphoribosyltransferase (carboxylating) | 2 H(+) + 5-phosphoribosyl diphosphate + quinolinate(2-) <=> diphosphate(3-) + CO(2) + nicotinate beta-D-ribonucleotide | intracellular | 2.4.2.19 | Psyc_0634 or MetaCyc_GI3A_658_MONOMER | -
MNXR3870_i: Nicotinate D-ribonucleotide phosphohydrolase | nicotinate beta-D-ribonucleotide + H2O <=> beta-D-ribosylnicotinate + phosphate | intracellular | 3.1.3.5 | Psyc_0689 or Psyc_1962 | -
MNXR3836_i: ATP:nicotinamide-nucleotide adenylyltransferase | H(+) + nicotinate beta-D-ribonucleotide + ATP <=> diphosphate(3-) + deamido-NAD(2-) | intracellular | 2.7.7.1, 2.7.7.18 | Psyc_0195 or Psyc_1913 or MetaCyc_GI3A_201_MONOMER | -
MNXR55749_i: Nicotinate D-ribonucleotide:diphosphate phosphoribosyltransferase | H(+) + nicotinate + 5-phosphoribosyl diphosphate <=> diphosphate(3-) + nicotinate beta-D-ribonucleotide | intracellular | 2.4.2.11 | Psyc_1293 or MetaCyc_GI3A_1325_MONOMER or MetaCyc_GI3A_1959_MONOMER | -
MNXR3828_i: Nicotinamide-D-ribonucleotide amidohydrolase | H2O + beta-nicotinamide D-ribonucleotide <=> NH4(+) + nicotinate beta-D-ribonucleotide | intracellular | 3.5.1.42 | - | -
MNXR3835_i: Nicotinamide amidohydrolase | H2O + nicotinamide <=> NH4(+) + nicotinate | intracellular | 3.5.1.19 | MetaCyc_GI3A_498_MONOMER | -
MNXR3760_i: NAD nucleosidase, mitochondrial | H2O + NAD(+) <=> H(+) + nicotinamide + ADP-D-ribose | intracellular | 3.2.2.5, 3.2.2.6, 3.5.1.- | - | -
MNXR55768_i: Nicotinamide D-ribonucleotide phosphoribohydrolase | H2O + beta-nicotinamide D-ribonucleotide <=> H(+) + nicotinamide + D-ribose 5-phosphate | intracellular | 3.2.2.14 | - | -
MNXR15016_i: Nicotinamide ribonucleotide phosphohydrolase | H2O + beta-nicotinamide D-ribonucleotide <=> beta-nicotinamide D-riboside + phosphate | intracellular | 3.1.3.5 | Psyc_0689 or Psyc_1962 | -
MNXR4644_i: ATP:N-ribosylnicotinamide 5'-phosphotransferase | H(+) + beta-nicotinamide D-ribonucleotide + ADP <=> beta-nicotinamide D-riboside + ATP | intracellular | 2.7.1.22 | - | -
MNXR55871_i: glycerone phosphate:iminosuccinate alkyltransferase (cyclizing) | Iminoaspartate + glycerone phosphate <=> 2 H2O + quinolinate(2-) + phosphate | intracellular | 2.5.1.72 | Psyc_0632 or MetaCyc_GI3A_656_MONOMER | -
MNXR7435_i: Methylitaconate delta2-delta3-isomerase | dimethylmaleate(2-) <=> 2-methylene-3-methylsuccinate(2-) | intracellular | 5.3.3.6 | MetaCyc_GI3A_1146_MONOMER | -
MNXR7434_i: 2,3-Dimethylmalate pyruvate-lyase | pyruvate + propionate <=> (2R,3S)-2,3-dimethylmalate | intracellular | 4.1.3.32 | MetaCyc_GI3A_1141_MONOMER | -